Acidithiobacillus_caldus_AC_TK_SEED_model (wupeng1998/Acidithiobacillus-Ameehan): genome-scale metabolic model of Acidithiobacillus caldus
File Acidithiobacillus Ameehan RASTtk.sbml in the GitHub repository wupeng1998/Acidithiobacillus-Ameehan.

The model has 1022 reactions, 1191 metabolites and 589 genes. Metabolites by compartment: cytosol_0 1075, extracellular_0 116.
The model file names no subsystems; reactions are grouped by the subsystem or pathway that their identifiers have in BiGG, VMH, KEGG or MetaCyc, so a group may be only a fragment of its pathway.

Subsystems (reactions, genes):
- Reactions with no subsystem: 278, 205
- Transport: 64, 80
- Exchange and demand reactions: 61, 0
- Purine metabolism: 40, 37
- Pyrimidine metabolism: 28, 24
- Fatty acid biosynthesis: 26, 6
- Arginine and proline metabolism: 22, 20
- Porphyrin and chlorophyll metabolism: 22, 11
- Glycine, serine and threonine metabolism: 21, 29
- Metabolism of xenobiotics by cytochrome P450: 19, 2
- Cysteine and methionine metabolism: 18, 18
- Phenylalanine, tyrosine and tryptophan biosynthesis: 18, 18
- Lipopolysaccharide biosynthesis: 18, 12
- Folate biosynthesis: 16, 12
- Glycolysis / Gluconeogenesis: 16, 22
- Histidine metabolism: 14, 14
- Terpenoid backbone biosynthesis: 13, 12
- Vitamin B6 metabolism: 12, 7
- Alanine, aspartate and glutamate metabolism: 11, 14
- Nicotinate and nicotinamide metabolism: 10, 7
- One carbon pool by folate: 10, 7
- Pentose phosphate pathway: 10, 11
- Pantothenate and CoA biosynthesis: 9, 8
- Galactose metabolism: 9, 12
- Riboflavin metabolism: 9, 5
- Ubiquinone and other terpenoid-quinone biosynthesis: 9, 8
- Peptidoglycan biosynthesis: 7, 6
- Citrate cycle (TCA cycle): 7, 8
- Valine, leucine and isoleucine biosynthesis: 7, 7
- Lysine biosynthesis: 7, 4
- Amino sugar and nucleotide sugar metabolism: 7, 11
- Naphthalene degradation: 7, 2
- Lysine degradation: 7, 4
- Streptomycin biosynthesis: 6, 7
- Glycerophospholipid metabolism: 6, 5
- Thiamine metabolism: 6, 5
- Anthocyanin biosynthesis: 6, 1
- Glutathione metabolism: 5, 7
- Propanoate metabolism: 5, 6
- Tryptophan metabolism: 5, 2
- Fructose and mannose metabolism: 5, 5
- Carbon fixation in photosynthetic organisms: 5, 7
- beta-Alanine metabolism: 5, 8
- Pyruvate metabolism: 5, 7
- Glyoxylate and dicarboxylate metabolism: 5, 5
- Drug metabolism - cytochrome P450: 4, 2
- Phenylpropanoid biosynthesis: 4, 1
- Inositol phosphate metabolism: 4, 6
- Retinol metabolism: 4, 4
- D-Glutamine and D-glutamate metabolism: 4, 3
- Valine, leucine and isoleucine degradation: 4, 4
- Pentose and glucuronate interconversions: 3, 4
- Methane metabolism: 3, 8
- Zeatin biosynthesis: 3, 2
- Taurine and hypotaurine metabolism: 3, 5
- Starch and sucrose metabolism: 3, 4
- Geraniol degradation: 3, 1
- Isoquinoline alkaloid biosynthesis: 3, 1
- superpathway of chorismate metabolism: 3, 1
- Chloroalkane and chloroalkene degradation: 3, 2
- Tyrosine metabolism: 3, 2
- Glycerolipid metabolism: 3, 3
- Limonene and pinene degradation: 2, 1
- glycerol-3-phosphate to cytochrome bo oxidase electron transfer: 2, 1
- Phosphonate and phosphinate metabolism: 2, 2
- Nitrogen metabolism: 2, 2
- Arachidonic acid metabolism: 2, 1
- Ether lipid metabolism: 2, 1
- Polycyclic aromatic hydrocarbon degradation: 2, 1
- Butanoate metabolism: 2, 2
- Lipid A-core biosynthesis (E. coli K-12): 2, 2
- Phenylalanine metabolism: 2, 3
- Biotin metabolism: 2, 2
- adenosylcobalamin biosynthesis II (aerobic): 2, 1
- D-Alanine metabolism: 2, 1
- long-chain fatty acid activation: 2, 1
- Drug metabolism - other enzymes: 2, 2
- Aminobenzoate degradation: 2, 2
- Biosynthesis of siderophore group nonribosomal peptides: 1, 1
- superpathway of purines degradation in plants: 1, 1
- (aminomethyl)phosphonate degradation: 1, 1
- Ascorbate and aldarate metabolism: 1, 1
- Carbon fixation pathways in prokaryotes: 1, 1
- L-proline biosynthesis II (from arginine): 1, 2
- glycerol degradation I: 1, 1
- Clavulanic acid biosynthesis: 1, 1
- Lipoic acid metabolism: 1, 1
- Indole alkaloid biosynthesis: 1, 1
- superoxide radicals degradation: 1, 1
- Flavone and flavonol biosynthesis: 1, 1
- rubber biosynthesis: 1, 1
- sophoraflavanone G biosynthesis: 1, 1
- Fluorobenzoate degradation: 1, 1
- glycerol degradation V: 1, 2
- Fatty Acid Degradation: 1, 1
- heterolactic fermentation: 1, 1
- superpathway of phospholipid biosynthesis II (plants): 1, 1
- ATP biosynthesis: 1, 6
- Caprolactam degradation: 1, 1
- aerobic respiration I (cytochrome c): 1, 2
- acetoin degradation: 1, 5
- Sphingolipid metabolism: 1, 1
- Cyanoamino acid metabolism: 1, 1
- ophiobolin F biosynthesis: 1, 1
- Glycosphingolipid biosynthesis - ganglio series: 1, 1
- L-lysine biosynthesis V: 1, 1
- Sesquiterpenoid and triterpenoid biosynthesis: 1, 1
- Atrazine degradation: 1, 2
- trehalose biosynthesis I: 1, 6
- sedoheptulose bisphosphate bypass: 1, 1
- L-cysteine degradation III: 1, 1
- pentose phosphate pathway (oxidative branch) I: 1, 1
- L-leucine degradation I: 1, 0
- superpathway of (Kdo)2-lipid A biosynthesis: 1, 0
- L-isoleucine degradation I: 1, 0

Biomass reaction GramNegativeBiomass auto biomass: 0.00309647 Sulfate + 0.285438 L-Lysine + 0.010648 Phosphatidylglycerol dioctadecanoyl + 0.00309647 CoA + 0.00309647 Cl- + 0.010648 Diisoheptadecanoylphosphatidylethanolamine + 0.010648 Isoheptadecanoylcardiolipin (B. subtilis) + 0.120677 L-Tyrosine + 0.00309647 2-Demethylmenaquinone 8 + 0.00309647 Ubiquinone-8 + 0.00309647 Siroheme + 0.246697 L-Arginine + 0.00309647 K+ + 0.50987 Glycine + 0.0160207 dGTP + 0.184355 L-Proline + Protein biosynthesis + 0.00309647 Mn2+ + 0.0908319 UTP + 0.00309647 Pyridoxal phosphate + 0.0472019 L-Tryptophan + 0.00309647 Riboflavin + 0.00309647 Menaquinone 8 + 0.241799 L-Isoleucine + 0.219088 L-Glutamate + 0.00309647 NADP + 0.0761465 L-Cysteine + 0.00309647 Mg + 35.5403 H2O + RNA transcription + 0.00309647 10-Formyltetrahydrofolate + 0.427934 L-Alanine + 0.200831 L-Aspartate + 0.00309647 S-Adenosyl-L-methionine + 0.00309647 Zn2+ + 0.00309647 NAD + 0.0250106 Bactoprenyl diphosphate + 0.00309647 Calomide + 0.00309647 fe3 + 0.00309647 Putrescine + 0.010648 Dianteisoheptadecanoylphosphatidylethanolamine + 0.179456 L-Serine + 0.0160207 dATP + 0.127801 L-Methionine + 0.010648 Stearoylcardiolipin (B. subtilis) + 0.0250106 Peptidoglycan polymer (n subunits) + 0.00309647 FAD + 0.211073 L-Threonine + 0.375389 L-Leucine + 0.219088 L-Glutamine + 0.200831 L-Asparagine + 0.154519 L-Phenylalanine + 0.010648 Dianteisoheptadecanoylphosphatidylglycerol + DNA replication + 0.00309647 GSH + 0.352233 L-Valine + 0.135407 GTP + 0.010648 Diisoheptadecanoylphosphatidylglycerol + 0.0250106 core oligosaccharide lipid A + 0.00309647 Cu2+ + 0.00309647 Co2+ + 0.010648 Anteisoheptadecanoylcardiolipin (B. subtilis) + 0.00309647 Heme + 0.00309647 ACP + 0.0792636 L-Histidine + 0.00309647 Ca2+ + 40.1102 ATP + 0.00309647 Tetrahydrofolate + 0.0841036 CTP + 0.00309647 5-Methyltetrahydrofolate + 0.00309647 Spermidine + 0.010648 phosphatidylethanolamine dioctadecanoyl + 0.0160207 TTP + 0.00309647 TPP + 0.00309647 Fe2+ + 0.0160207 dCTP => 40 H+ + 0.00309647 Cobinamide + 0.00309647 apo-ACP + 39.9969 Phosphate + Biomass + 0.484601 PPi + 40 ADP + 0.00309647 Dimethylbenzimidazole + 0.0250106 Peptidoglycan polymer (n-1 subunits)